purinedegradationII(anaerobic) in an organism or community that the file does not name
Subsystem of PlantCoreMetabolism v2.0.0 (sshameer/DielLeafModeling), a genome-scale metabolic model of an organism or community that the file does not name. It holds 8 reactions.

1. 1.2.1.2-RXN:NIL (1.2.1.2_RXN_p)
   NAD + Formate => CARBON-DIOXIDE + NADH  (plastid)

2. 1.2.1.2-RXN:NIL (1.2.1.2_RXN_m)
   Formate + NAD => NADH + CARBON-DIOXIDE  (mitochondrion)

3. FORMATETHFLIG-RXN:Formate--tetrahydrofolate ligase (FORMATETHFLIG_RXN_p), EC 6.3.4.3
   0.1 aATP [plastid] + Tetrahydrofolate [plastid] + 0.9 ATP [plastid] + Formate [plastid] + 0.4 H+ [plastid] => 10-FORMYL-THF [plastid] + 0.2 aADP [plastid] + 0.7 Pi [cytoplasm] + 0.3 aPi [cytoplasm] + 0.8 ADP [plastid]

4. GLYOHMETRANS-RXN:NIL (GLYOHMETRANS_RXN_c), EC 2.1.2.1
   L-Serine + Tetrahydrofolate <=> Glycine + H2O + METHYLENE-THF  (cytoplasm)

5. METHYLENETHFDEHYDROG-NADP-RXN:Methylenetetrahydrofolate dehydrogenase (NADP+) (METHYLENETHFDEHYDROG_NADP_RXN_c), EC 1.5.1.5
   NADP + METHYLENE-THF => 5-10-METHENYL-THF + NADPH  (cytoplasm)

6. METHENYLTHFCYCLOHYDRO-RXN:Methenyltetrahydrofolate cyclohydrolase (METHENYLTHFCYCLOHYDRO_RXN_c), EC 3.5.4.9
   5-10-METHENYL-THF + H2O => 10-FORMYL-THF + H+  (cytoplasm)

7. GLYOHMETRANS-RXN:NIL (GLYOHMETRANS_RXN_m), EC 2.1.2.1
   L-Serine + Tetrahydrofolate <=> H2O + METHYLENE-THF + Glycine  (mitochondrion)

8. GLYOHMETRANS-RXN:NIL (GLYOHMETRANS_RXN_p), EC 2.1.2.1
   Tetrahydrofolate + L-Serine <=> Glycine + H2O + METHYLENE-THF  (plastid)